One subsystem of S43_minglc_871_04-11-2021 (andreas-wagner-uzh/community-assembly-2022), a genome-scale metabolic model of an organism or community that the file does not name: 8 reactions.
The model file names no subsystems; reactions are grouped by the subsystem or pathway that their identifiers have in BiGG, VMH, KEGG or MetaCyc, so a group may be only a fragment of its pathway.

1. Adenosine aminohydrolase
   H2O + adn <-> NH3 + ins  (cytosol)

2. inosine:orthophosphate ribosyltransferase
   Phosphate + ins <-> HYXN + Ribose 1-phosphate  (cytosol)

3. P1,P4-Bis(5'-nucleosyl)-tetraphosphate nucleotidohydrolase
   GTP + GMP -> H2O + gp4g  (cytosol)

4. dATP:pyruvate O2-phosphotransferase
   Pyruvate + dATP <-> Phosphoenolpyruvate + dadp  (cytosol)

5. 3'-Phosphoadenylylsulfate nucleotidohydrolase
   H2O + 3-phosphoadenylylsulfate -> Adenosine 3-5-bisphosphate + Sulfate  (cytosol)

6. 1-(5-Phospho-D-ribosyl)-5-amino-4-imidazolecarboxylate carboxy-lyase
   5aizc <-> CO2 + air  (cytosol)

7. Guanosine ribohydrolase
   H2O + gsn -> rib-D + gua  (cytosol)

8. Guanine aminohydrolase
   H2O + gua -> NH3 + xan  (cytosol)

Subsystem: Purine metabolism